One subsystem of Mycoplasma_L_sp__NWS_MAG_00007__testmultiplegenomes_RAST_fbamodel_SEED_model (TheMEMOLab/SalmonMicrobialGenomeAtlas_SMGA), a genome-scale metabolic model of an organism or community that the file does not name: 12 reactions.
The model file names no subsystems; reactions are grouped by the subsystem or pathway that their identifiers have in BiGG, VMH, KEGG or MetaCyc, so a group may be only a fragment of its pathway.

1. Nicotinate nucleotide dimethylbenzimidazole phospho D ribosyltransferase, EC 2.4.2.21
   Dimethylbenzimidazole + Nicotinate ribonucleotide → H+ + Niacin + alpha-Ribazole 5'-phosphate  (cytosol_0)
   Genes: unknown gene

2. alpha-ribazole 5-phosphate phosphatase, EC 3.1.3.73
   H2O + alpha-Ribazole 5'-phosphate → Phosphate + alpha-Ribazole  (cytosol_0)
   Genes: unknown gene

3. Adenosylcobalamin 5'-phosphate synthase, EC 2.7.8.26
   alpha-Ribazole + Adenosylcobinamide-GDP → Calomide + GMP + H+  (cytosol_0)
   Genes: unknown gene

4. ATP:cobinamide Cobeta-adenosyltransferase, EC 2.5.1.17
   H+ + ATP + Cobinamide → Triphosphate + Adenosyl cobinamide  (cytosol_0)
   Genes: unknown gene

5. Adenosyl cobinamide kinase, EC 2.7.1.156
   ATP + Adenosyl cobinamide → H+ + ADP + Adenosyl cobinamide phosphate  (cytosol_0)
   Genes: unknown gene

6. Adenosyl cobinamide phosphate guanyltransferase, EC 2.7.7.62
   GTP + Adenosyl cobinamide phosphate → PPi + H+ + Adenosylcobinamide-GDP  (cytosol_0)
   Genes: unknown gene

7. 5 aminolevulinate hydro lyase adding 5 aminolevulinate and cyclizing porphobilinogen forming, EC 4.2.1.24
   2 5-Aminolevulinate → 2 H2O + H+ + Porphobilinogen  (cytosol_0)
   Genes: unknown gene

8. porphobilinogen 4 2 carboxyethyl 3 carboxymethylpyrrol 2 ylmethyltransferase hydrolysing, EC 2.5.1.61, 4.3.1.8
   4 Porphobilinogen + H2O → Hydroxymethylbilane + 4 NH3  (cytosol_0)
   Genes: unknown gene

9. Hydroxymethylbilane hydro-lyase(cyclizing), EC 4.2.1.75
   Hydroxymethylbilane → H2O + UroporphyrinogenIII  (cytosol_0)
   Genes: unknown gene

10. S-Adenosyl-L-methionine:uroporphyrin-III C-methyltransferase, EC 2.1.1.107
   UroporphyrinogenIII + 2 S-Adenosyl-L-methionine → 2 S-Adenosyl-homocysteine + H+ + Precorrin 2  (cytosol_0)
   Genes: unknown gene

11. S-Adenosyl-L-methionine:uroporphyrin-III C-methyltransferase, EC 1.3.1.76
   Precorrin 2 + NAD → Sirohydrochlorin + 2 H+ + NADH  (cytosol_0)
   Genes: unknown gene

12. S-Adenosyl-L-methionine:uroporphyrin-III C-methyltransferase, EC 4.99.1.4
   Sirohydrochlorin + Fe2+ → Siroheme + 2 H+  (cytosol_0)
   Genes: unknown gene

Subsystem: Porphyrin and chlorophyll metabolism